AGORA2 Staphylococcus aureus subsp aureus CIG1096: genome-scale metabolic model of Staphylococcus aureus subsp aureus CIG1096 (version 2.01)
AGORA2 reconstructs the metabolism of human-associated microbes: drafts from KBase/ModelSEED refined with the DEMETER pipeline (Heinken et al. 2023, PMID 36658342).

The model has 1390 reactions, 1159 metabolites and 824 genes. Metabolites by compartment: cytosol 999, extracellular space 160.

Subsystems (reactions, genes):
- Transport, extracellular: 181, 144
- Exchange/demand reaction: 177, 112
- Glycerophospholipid metabolism: 161, 23
- Fatty acid synthesis: 124, 11
- Cell wall biosynthesis: 74, 32
- Nucleotide interconversion: 67, 30
- Valine, leucine, and isoleucine metabolism: 33, 26
- Glycolysis/gluconeogenesis: 33, 33
- Ubiquinone and other terpenoid-quinone biosynthesis: 24, 12
- Arginine and proline metabolism: 24, 25
- Folate metabolism: 24, 18
- Pyrimidine synthesis: 23, 14
- Pyruvate metabolism: 22, 26
- Glycine, serine, alanine, and threonine metabolism: 22, 24
- Citric acid cycle: 21, 21
- Pentose phosphate pathway: 20, 19
- Methionine and cysteine metabolism: 19, 20
- Peptide metabolism: 18, 3
- Histidine metabolism: 17, 17
- Vitamin B2 metabolism: 14, 13
- Aminosugar metabolism: 13, 16
- Reactions with no subsystem: 13, 19
- Thiamine metabolism: 12, 9
- Vitamin B12 metabolism: 11, 3
- CoA synthesis: 11, 10
- Purine synthesis: 11, 12
- Phenylalanine metabolism: 11, 11
- Purine catabolism: 10, 9
- Heme synthesis: 10, 10
- Pyrimidine catabolism: 10, 4
- NAD metabolism: 10, 8
- Galactose metabolism: 9, 6
- Tryptophan metabolism: 9, 14
- Fatty acid oxidation: 9, 8
- Lysine metabolism: 8, 8
- Alanine and aspartate metabolism: 8, 8
- Terpenoid backbone biosynthesis: 8, 5
- Glutamate metabolism: 7, 8
- Glyoxylate and dicarboxylate metabolism: 7, 9
- Glutathione metabolism: 6, 4
- Urea cycle: 6, 7
- Cholesterol metabolism: 6, 5
- Fructose and mannose metabolism: 6, 6
- Propanoate metabolism: 5, 7
- Butanoate metabolism: 5, 5
- Squalene and cholesterol synthesis: 5, 5
- Starch and sucrose metabolism: 5, 3
- Unassigned: 5, 4
- Beta-alanine metabolism: 4, 3
- Drug metabolism: 4, 3
- Nucleotide salvage pathway: 4, 4
- Biotin metabolism: 4, 5
- Pentose and glucuronate interconversions: 3, 3
- Tetrahydrobiopterin metabolism: 3, 2
- Naphthalene degradation: 3, 1
- Inositol phosphate metabolism: 3, 1
- Tyrosine metabolism: 3, 4
- ROS detoxification: 3, 8
- Polycyclic aromatic hydrocarbon degradation: 2, 1
- Vitamin B6 metabolism: 2, 3
- Aminobenzoate degradation: 2, 2
- Methane metabolism: 2, 2
- Oxidative phosphorylation: 2, 5
- tRNA Charging: 2, 2
- Nitrogen metabolism: 2, 1
- Sulfur metabolism: 2, 4
- Benzoate degradation: 1, 1
- Miscellaneous: 1, 0
- Selenoamino acid metabolism: 1, 1
- Biosynthesis of siderophore group nonribosomal peptides: 1, 1
- Lipoate metabolism: 1, 2
- Others: 1, 1